# Metabolic pathways - Serratia sarumanii (part 5 of 9)
KEGG pathway ssar01100
Organism: Serratia sarumanii (Prokaryotes > Bacteria > Enterobacteria > Serratia)
Genes are placed on KEGG's reference pathway by orthology. The organism may not use every step.
Only part of this genome's gene assignments is listed here.

Reductive pentose phosphate cycle (Calvin cycle) (module M00165, partly present)
(7) D-Fructose 6-phosphate + D-Glyceraldehyde 3-phosphate <=> D-Erythrose 4-phosphate + D-Xylulose 5-phosphate. Reaction R01067 (SSARUM_002574, SSARUM_002575, SSARUM_003294, SSARUM_003295, tkt), as in step 8 of module M00004.
(8) D-Erythrose 4-phosphate + Glycerone phosphate <=> Sedoheptulose 1,7-bisphosphate. Sedoheptulose 1,7-bisphosphate <=> Glycerone phosphate + D-Erythrose 4-phosphate (R01829, EC 4.1.2.13). Catalysed by fructose-bisphosphate aldolase, class II: fbaA; fructose-bisphosphate aldolase, class I: fbaB.
(9) From the product of step 7: D-Erythrose 4-phosphate + D-Fructose 6-phosphate <=> Sedoheptulose 7-phosphate + D-Glyceraldehyde 3-phosphate. Reaction R08575 (tal), as in step 7 of module M00004.
(10) From the product of step 8: Sedoheptulose 1,7-bisphosphate <=> Sedoheptulose 7-phosphate. Reaction R01845.
(11) Sedoheptulose 7-phosphate + D-Glyceraldehyde 3-phosphate <=> D-Ribose 5-phosphate + D-Xylulose 5-phosphate. Reaction R01641 (SSARUM_002574, SSARUM_002575, SSARUM_003294, SSARUM_003295, tkt), as in step 6 of module M00004.
(12) D-Ribose 5-phosphate <=> D-Ribulose 5-phosphate. Reaction R01056 (rpiA), as in step 5 of module M00004.
(13) From the product of step 11: D-Xylulose 5-phosphate <=> D-Ribulose 5-phosphate. Reaction R01529 (rpe), as in step 4 of module M00004.
(14) D-Ribulose 5-phosphate <=> D-Ribulose 1,5-bisphosphate. ATP + D-Ribulose 5-phosphate <=> ADP + D-Ribulose 1,5-bisphosphate (R01523, EC 2.7.1.19). Catalysed by phosphoribulokinase: SSARUM_004439.

Reductive citrate cycle (Arnon-Buchanan cycle) (module M00173, partly present)
(1) Acetyl-CoA <=> Pyruvate. Reaction R01196 (nifJ), as in the alternative to steps 1-3 of module M00307. Alternatively: Reaction R10866 (nifJ), as in the alternative to steps 1-3 of module M00307.
(2) Pyruvate <=> Phosphoenolpyruvate. ATP + Pyruvate + H2O <=> AMP + Phosphoenolpyruvate + Orthophosphate (R00199, EC 2.7.9.2). Catalysed by pyruvate, water dikinase: ppsA (SSARUM_002097).
(3) Phosphoenolpyruvate <=> Oxaloacetate. Orthophosphate + Oxaloacetate <=> H2O + Phosphoenolpyruvate + CO2 (R00345, EC 4.1.1.31). Catalysed by phosphoenolpyruvate carboxylase: ppc (SSARUM_004643).
(4) Oxaloacetate <=> (S)-Malate. Reaction R00342 (mdh), as in step 10 of module M00009.
(5) (S)-Malate <=> Fumarate. Reaction R01082 (fumA, fumC), as in step 9 of module M00009.
(6) Fumarate <=> Succinate. Reaction R02164 (sdhA, SSARUM_001173, sdhC, sdhD, frdA, SSARUM_000308, frdC, frdD), as in step 8 of module M00009.
(7) Succinate <=> Succinyl-CoA. Reaction R00405 (sucD, sucC), as in step 7 of module M00009.
(8) Succinyl-CoA <=> 2-Oxoglutarate. Reaction R01197.
(9) 2-Oxoglutarate <=> Isocitrate. Reaction R00267 (icd), as in step 3 of module M00009.
(10) Isocitrate <=> cis-Aconitate. Reaction R01900 (acnB, acnA), as in step 2 of module M00009.
(11) cis-Aconitate <=> Citrate. Reaction R01325 (acnB, acnA), as in step 2 of module M00009.
(12) Citrate <=> (3S)-Citryl-CoA. Reaction R01322.
(13) (3S)-Citryl-CoA <=> Oxaloacetate + Acetyl-CoA. Reaction R00354.

Menaquinone biosynthesis, chorismate (+ polyprenyl-PP) => menaquinol (module M00116, partly present)
(1) Chorismate <=> Isochorismate (R01717, EC 5.4.4.2). Catalysed by isochorismate synthase: SSARUM_000284, SSARUM_003084.
(2) Isochorismate <=> 2-Succinyl-5-enolpyruvyl-6-hydroxy-3-cyclohexene-1-carboxylate. Isochorismate + 2-Oxoglutarate <=> 2-Succinyl-5-enolpyruvyl-6-hydroxy-3-cyclohexene-1-carboxylate + CO2 (R08165, EC 2.2.1.9). Catalysed by 2-succinyl-5-enolpyruvyl-6-hydroxy-3-cyclohexene-1-carboxylate synthase: menD (SSARUM_003262).
(3) 2-Succinyl-5-enolpyruvyl-6-hydroxy-3-cyclohexene-1-carboxylate <=> (1R,6R)-6-Hydroxy-2-succinylcyclohexa-2,4-diene-1-carboxylate. 2-Succinyl-5-enolpyruvyl-6-hydroxy-3-cyclohexene-1-carboxylate <=> (1R,6R)-6-Hydroxy-2-succinylcyclohexa-2,4-diene-1-carboxylate + Pyruvate (R08166, EC 4.2.99.20). Catalysed by 2-succinyl-6-hydroxy-2,4-cyclohexadiene-1-carboxylate synthase: menH (SSARUM_003261).
(4) (1R,6R)-6-Hydroxy-2-succinylcyclohexa-2,4-diene-1-carboxylate <=> 2-Succinylbenzoate. 2-Succinylbenzoate + H2O <=> (1R,6R)-6-Hydroxy-2-succinylcyclohexa-2,4-diene-1-carboxylate (R04031, EC 4.2.1.113). Catalysed by o-succinylbenzoate synthase: menC (SSARUM_003259).
(5) 2-Succinylbenzoate <=> 2-Succinylbenzoyl-CoA. ATP + 2-Succinylbenzoate + CoA <=> AMP + Diphosphate + 2-Succinylbenzoyl-CoA (R04030, EC 6.2.1.26). Catalysed by o-succinylbenzoate---CoA ligase: menE (SSARUM_003258).
(6) 2-Succinylbenzoyl-CoA <=> 1,4-Dihydroxy-2-naphthoyl-CoA. 2-Succinylbenzoyl-CoA <=> 1,4-Dihydroxy-2-naphthoyl-CoA + H2O (R07263, EC 4.1.3.36). Catalysed by naphthoate synthase: menB (SSARUM_003260).
(7) 1,4-Dihydroxy-2-naphthoyl-CoA <=> 1,4-Dihydroxy-2-naphthoate. 1,4-Dihydroxy-2-naphthoyl-CoA + H2O <=> 1,4-Dihydroxy-2-naphthoate + CoA (R07262, EC 3.1.2.28). Catalysed by 1,4-dihydroxy-2-naphthoyl-CoA hydrolase: menI (SSARUM_002101).
(8) 1,4-Dihydroxy-2-naphthoate + all-trans-Polyprenyl diphosphate <=> Demethylmenaquinol. all-trans-Polyprenyl diphosphate + 1,4-Dihydroxy-2-naphthoate <=> Demethylmenaquinol + Diphosphate + CO2 (R10757, EC 2.5.1.74). Catalysed by 1,4-dihydroxy-2-naphthoate polyprenyltransferase: SSARUM_004654.
(9) Demethylmenaquinol <=> Menaquinol. Demethylmenaquinol + S-Adenosyl-L-methionine <=> Menaquinol + S-Adenosyl-L-homocysteine (R09736, EC 2.1.1.163). Catalysed by demethylmenaquinone methyltransferase / 2-methoxy-6-polyprenyl-1,4-benzoquinol methylase: ubiE.

C5 isoprenoid biosynthesis, non-mevalonate pathway (module M00096, partly present)
(1) D-Glyceraldehyde 3-phosphate + Pyruvate <=> 1-Deoxy-D-xylulose 5-phosphate. Pyruvate + D-Glyceraldehyde 3-phosphate <=> 1-Deoxy-D-xylulose 5-phosphate + CO2 (R05636, EC 2.2.1.7). Catalysed by 1-deoxy-D-xylulose-5-phosphate synthase: dxs (SSARUM_000961).
(2) 1-Deoxy-D-xylulose 5-phosphate <=> 2-C-Methyl-D-erythritol 4-phosphate. 2-C-Methyl-D-erythritol 4-phosphate + NADP+ <=> 1-Deoxy-D-xylulose 5-phosphate + NADPH + H+ (R05688, EC 1.1.1.267). Catalysed by 1-deoxy-D-xylulose-5-phosphate reductoisomerase: ispC (SSARUM_003768).
(3) 2-C-Methyl-D-erythritol 4-phosphate <=> 4-(Cytidine 5'-diphospho)-2-C-methyl-D-erythritol. 2-C-Methyl-D-erythritol 4-phosphate + CTP <=> 4-(Cytidine 5'-diphospho)-2-C-methyl-D-erythritol + Diphosphate (R05633, EC 2.7.7.60). Catalysed by 2-C-methyl-D-erythritol 4-phosphate cytidylyltransferase: ispD (SSARUM_000748).
(4) 4-(Cytidine 5'-diphospho)-2-C-methyl-D-erythritol <=> 2-Phospho-4-(cytidine 5'-diphospho)-2-C-methyl-D-erythritol. 4-(Cytidine 5'-diphospho)-2-C-methyl-D-erythritol + ATP <=> 2-Phospho-4-(cytidine 5'-diphospho)-2-C-methyl-D-erythritol + ADP (R05634, EC 2.7.1.148). Catalysed by 4-diphosphocytidyl-2-C-methyl-D-erythritol kinase: ispE (SSARUM_001923).
(5) 2-Phospho-4-(cytidine 5'-diphospho)-2-C-methyl-D-erythritol <=> 2-C-Methyl-D-erythritol 2,4-cyclodiphosphate. 2-Phospho-4-(cytidine 5'-diphospho)-2-C-methyl-D-erythritol <=> 2-C-Methyl-D-erythritol 2,4-cyclodiphosphate + CMP (R05637, EC 4.6.1.12). Catalysed by 2-C-methyl-D-erythritol 2,4-cyclodiphosphate synthase: ispF (SSARUM_000749).
(6) 2-C-Methyl-D-erythritol 2,4-cyclodiphosphate <=> 1-Hydroxy-2-methyl-2-butenyl 4-diphosphate. 2-C-Methyl-D-erythritol 2,4-cyclodiphosphate + 2 Reduced ferredoxin <=> 1-Hydroxy-2-methyl-2-butenyl 4-diphosphate + H2O + 2 Oxidized ferredoxin (R08689, EC 1.17.7.1). Catalysed by (E)-4-hydroxy-3-methylbut-2-enyl-diphosphate synthase: ispG (SSARUM_003600). Alternatively: 1-Hydroxy-2-methyl-2-butenyl 4-diphosphate + H2O + Oxidized flavodoxin <=> 2-C-Methyl-D-erythritol 2,4-cyclodiphosphate + Reduced flavodoxin (R10859, EC 1.17.7.3). Catalysed by (E)-4-hydroxy-3-methylbut-2-enyl-diphosphate synthase: ispG.
(7) 1-Hydroxy-2-methyl-2-butenyl 4-diphosphate <=> Isopentenyl diphosphate. 1-Hydroxy-2-methyl-2-butenyl 4-diphosphate + 2 Reduced ferredoxin + 2 H+ <=> Isopentenyl diphosphate + 2 Oxidized ferredoxin + H2O (R05884, EC 1.17.7.4). Catalysed by 4-hydroxy-3-methylbut-2-en-1-yl diphosphate reductase: ispH (SSARUM_000635).
(8) Isopentenyl diphosphate <=> Dimethylallyl diphosphate. Reaction R01123.

Pimeloyl-ACP biosynthesis, BioC-BioH pathway, malonyl-ACP => pimeloyl-ACP (module M00572, partly present)
(1) Malonyl-[acyl-carrier protein] <=> Malonyl-[acp] methyl ester. S-Adenosyl-L-methionine + Malonyl-[acyl-carrier protein] <=> S-Adenosyl-L-homocysteine + Malonyl-[acp] methyl ester (R09543, EC 2.1.1.197). Catalysed by malonyl-CoA O-methyltransferase: bioC (SSARUM_001230).
(2) Malonyl-[acp] methyl ester <=> 3-Ketoglutaryl-[acp] methyl ester. Malonyl-[acp] methyl ester + Malonyl-[acyl-carrier protein] <=> 3-Ketoglutaryl-[acp] methyl ester + CO2 + Acyl-carrier protein (R10115, EC 2.3.1.179, 2.3.1.41). Catalysed by 3-oxoacyl-[acyl-carrier-protein] synthase I: fabB; 3-oxoacyl-[acyl-carrier-protein] synthase II: fabF, SSARUM_003848.
(3) 3-Ketoglutaryl-[acp] methyl ester <=> 3-Hydroxyglutaryl-[acp] methyl ester. 3-Ketoglutaryl-[acp] methyl ester + NADPH + H+ <=> 3-Hydroxyglutaryl-[acp] methyl ester + NADP+ (R10116, EC 1.1.1.100). Catalysed by 3-oxoacyl-[acyl-carrier protein] reductase: SSARUM_000545, fabG, SSARUM_002258, SSARUM_002939, SSARUM_003707, SSARUM_004303.
(4) 3-Hydroxyglutaryl-[acp] methyl ester <=> Enoylglutaryl-[acp] methyl ester. 3-Hydroxyglutaryl-[acp] methyl ester <=> Enoylglutaryl-[acp] methyl ester + H2O (R10117, EC 4.2.1.59). Catalysed by 3-hydroxyacyl-[acyl-carrier-protein] dehydratase: fabZ.
(5) Enoylglutaryl-[acp] methyl ester <=> Glutaryl-[acp] methyl ester. Reaction R10118.
(6) Glutaryl-[acp] methyl ester <=> 3-Ketopimeloyl-[acp] methyl ester. Glutaryl-[acp] methyl ester + Malonyl-[acyl-carrier protein] <=> 3-Ketopimeloyl-[acp] methyl ester + CO2 + Acyl-carrier protein (R10119, EC 2.3.1.179, 2.3.1.41). Catalysed by 3-oxoacyl-[acyl-carrier-protein] synthase I: fabB; 3-oxoacyl-[acyl-carrier-protein] synthase II: fabF, SSARUM_003848.
(7) 3-Ketopimeloyl-[acp] methyl ester <=> 3-Hydroxypimeloyl-[acp] methyl ester. 3-Ketopimeloyl-[acp] methyl ester + NADPH + H+ <=> 3-Hydroxypimeloyl-[acp] methyl ester + NADP+ (R10120, EC 1.1.1.100). Catalysed by 3-oxoacyl-[acyl-carrier protein] reductase: SSARUM_000545, fabG, SSARUM_002258, SSARUM_002939, SSARUM_003707, SSARUM_004303.
(8) 3-Hydroxypimeloyl-[acp] methyl ester <=> Enoylpimeloyl-[acp] methyl ester. 3-Hydroxypimeloyl-[acp] methyl ester <=> Enoylpimeloyl-[acp] methyl ester + H2O (R10121, EC 4.2.1.59). Catalysed by 3-hydroxyacyl-[acyl-carrier-protein] dehydratase: fabZ.
(9) Enoylpimeloyl-[acp] methyl ester <=> Pimeloyl-[acyl-carrier protein] methyl ester. Reaction R10122.
(10) Pimeloyl-[acyl-carrier protein] methyl ester <=> Pimeloyl-[acyl-carrier protein]. Pimeloyl-[acyl-carrier protein] methyl ester + H2O <=> Pimeloyl-[acyl-carrier protein] + Methanol (R09725, EC 3.1.1.85). Catalysed by pimeloyl-[acyl-carrier protein] methyl ester esterase: bioH (SSARUM_004491).

Ubiquinone biosynthesis, O2-independent, prokaryotes, chorismate (+ polyprenyl-PP) => ubiquinol (module M00989, partly present)
(1) Chorismate <=> 4-Hydroxybenzoate. Reaction R01302 (ubiC), as in step 1 of module M00117.
(2) 4-Hydroxybenzoate + all-trans-Polyprenyl diphosphate <=> 4-Hydroxy-3-polyprenylbenzoate. Reaction R05000 (ubiA), as in step 2 of module M00117.
(3) 4-Hydroxy-3-polyprenylbenzoate <=> 2-Polyprenylphenol. Reaction R04985 (ubiD, SSARUM_003309), as in step 3 of module M00117.
(4) 2-Polyprenylphenol <=> 2-Polyprenyl-6-hydroxyphenol. 2-Polyprenylphenol + Prephenate + Acceptor <=> 2-Polyprenyl-6-hydroxyphenol + Phenylpyruvate + CO2 + Reduced acceptor (R13439, EC 1.97.1.15). Catalysed by 2-(all-trans-polyprenyl)phenol 6-hydroxylase (prephenate) UbiU: SSARUM_000401; 2-(all-trans-polyprenyl)phenol 6-hydroxylase (prephenate) UbiV: SSARUM_000400.
(5) 2-Polyprenyl-6-hydroxyphenol <=> 2-Polyprenyl-6-methoxyphenol. Reaction R08769 (ubiG), as in step 5 of module M00117.
(6) 2-Polyprenyl-6-methoxyphenol <=> 2-Methoxy-6-all-trans-polyprenyl-1,4-benzoquinol. 2-Polyprenyl-6-methoxyphenol + Prephenate + Acceptor <=> 2-Methoxy-6-all-trans-polyprenyl-1,4-benzoquinol + Phenylpyruvate + CO2 + Reduced acceptor (R13440, EC 1.97.1.15). Catalysed by 2-(all-trans-polyprenyl)phenol 6-hydroxylase (prephenate) UbiU: SSARUM_000401; 2-(all-trans-polyprenyl)phenol 6-hydroxylase (prephenate) UbiV: SSARUM_000400.
(7) 2-Methoxy-6-all-trans-polyprenyl-1,4-benzoquinol <=> 5-Methoxy-2-methyl-3-(all-trans-polyprenyl)benzene-1,4-diol. Reaction R09737 (ubiE), as in step 7 of module M00117.
(8) 5-Methoxy-2-methyl-3-(all-trans-polyprenyl)benzene-1,4-diol <=> 3-Demethylubiquinol. 5-Methoxy-2-methyl-3-(all-trans-polyprenyl)benzene-1,4-diol + Prephenate + Acceptor <=> 3-Demethylubiquinol + Phenylpyruvate + CO2 + Reduced acceptor (R13441, EC 1.97.1.15). Catalysed by 2-(all-trans-polyprenyl)phenol 6-hydroxylase (prephenate) UbiU: SSARUM_000401; 2-(all-trans-polyprenyl)phenol 6-hydroxylase (prephenate) UbiV: SSARUM_000400.
(9) 3-Demethylubiquinol <=> Ubiquinol. Reaction R12657 (ubiG), as in step 9 of module M00117.

Tryptophan biosynthesis, chorismate => tryptophan (module M00023, partly present)
(1) Chorismate <=> Anthranilate. Chorismate + Ammonia <=> Anthranilate + Pyruvate + H2O (R00985, EC 4.1.3.27). Catalysed by anthranilate synthase component I: SSARUM_002591. Alternatively: Chorismate + L-Glutamine <=> Anthranilate + Pyruvate + L-Glutamate (R00986, EC 4.1.3.27). Catalysed by anthranilate synthase component I: SSARUM_002591.
(2) Anthranilate <=> N-(5-Phospho-D-ribosyl)anthranilate. Reaction R01073.
(3) N-(5-Phospho-D-ribosyl)anthranilate <=> 1-(2-Carboxyphenylamino)-1-deoxy-D-ribulose 5-phosphate (R03509, EC 5.3.1.24). Catalysed by indole-3-glycerol phosphate synthase / phosphoribosylanthranilate isomerase: trpCF (SSARUM_002593).
(4) 1-(2-Carboxyphenylamino)-1-deoxy-D-ribulose 5-phosphate <=> Indoleglycerol phosphate. 1-(2-Carboxyphenylamino)-1-deoxy-D-ribulose 5-phosphate <=> Indoleglycerol phosphate + CO2 + H2O (R03508, EC 4.1.1.48). Catalysed by indole-3-glycerol phosphate synthase / phosphoribosylanthranilate isomerase: trpCF.
(5) Indoleglycerol phosphate <=> L-Tryptophan. L-Serine + Indoleglycerol phosphate <=> L-Tryptophan + D-Glyceraldehyde 3-phosphate + H2O (R02722, EC 4.2.1.20). Catalysed by tryptophan synthase alpha chain: trpA (SSARUM_002595); tryptophan synthase beta chain: trpB (SSARUM_002594).

Homoprotocatechuate degradation, homoprotocatechuate => 2-oxohept-3-enedioate (module M00533, partly present)
(1) 3,4-Dihydroxyphenylacetate <=> 2-Hydroxy-5-carboxymethylmuconate semialdehyde. Reaction R03303.
(2) 2-Hydroxy-5-carboxymethylmuconate semialdehyde <=> 5-Carboxymethyl-2-hydroxymuconate. 2-Hydroxy-5-carboxymethylmuconate semialdehyde + NAD+ + H2O <=> 5-Carboxymethyl-2-hydroxymuconate + NADH + H+ (R04418, EC 1.2.1.60). Catalysed by 5-carboxymethyl-2-hydroxymuconic-semialdehyde dehydrogenase: hpaE (SSARUM_000550).
(3) 5-Carboxymethyl-2-hydroxymuconate <=> 5-Carboxy-2-oxohept-3-enedioate (R04379, EC 5.3.3.10). Catalysed by 5-carboxymethyl-2-hydroxymuconate isomerase: SSARUM_000552.
(4) 5-Carboxy-2-oxohept-3-enedioate <=> 2-Hydroxyhepta-2,4-dienedioate. 5-Carboxy-2-oxohept-3-enedioate <=> 2-Hydroxyhepta-2,4-dienedioate + CO2 (R04380, EC 4.1.1.68). Catalysed by 5-oxopent-3-ene-1,2,5-tricarboxylate decarboxylase / 2-hydroxyhepta-2,4-diene-1,7-dioate isomerase: SSARUM_000547, SSARUM_000548.
(5) 2-Hydroxyhepta-2,4-dienedioate <=> 2-Oxohept-3-enedioate. 2-Oxohept-3-enedioate <=> 2-Hydroxyhepta-2,4-dienedioate (R04134, EC 5.3.3.-). Catalysed by 5-oxopent-3-ene-1,2,5-tricarboxylate decarboxylase / 2-hydroxyhepta-2,4-diene-1,7-dioate isomerase: SSARUM_000547, SSARUM_000548.

Galacturonate degradation, bacteria, galacturonate => pyruvate + glyceraldehyde-3P (module M00631, partly present)
(1) D-Galacturonate <=> D-Tagaturonate (R01983, EC 5.3.1.12). Catalysed by glucuronate isomerase: uxaC.
(2) D-Tagaturonate <=> D-Altronate. Reaction R02555.
(3) D-Altronate <=> 2-Dehydro-3-deoxy-D-gluconate. D-Altronate <=> 2-Dehydro-3-deoxy-D-gluconate + H2O (R01540, EC 4.2.1.7). Catalysed by altronate hydrolase: SSARUM_004183.
(4) 2-Dehydro-3-deoxy-D-gluconate <=> 2-Dehydro-3-deoxy-6-phospho-D-gluconate. Reaction R01541 (SSARUM_000021, SSARUM_004603), as in step 4 of module M00061.
(5) 2-Dehydro-3-deoxy-6-phospho-D-gluconate <=> Pyruvate + D-Glyceraldehyde 3-phosphate. Reaction R05605 (SSARUM_002693, SSARUM_004358), as in step 5 of module M00061.

Cysteine biosynthesis, methionine => cysteine (module M00609, partly present)
(1) L-Methionine <=> S-Adenosyl-L-methionine. Reaction R00177 (metK), as in step 1 of module M00034.
(2) S-Adenosyl-L-methionine <=> S-Adenosyl-L-homocysteine. Reaction R10404.
(3) S-Adenosyl-L-homocysteine <=> S-Ribosyl-L-homocysteine. S-Adenosyl-L-homocysteine + H2O <=> S-Ribosyl-L-homocysteine + Adenine (R00194, EC 3.2.2.9). Catalysed by adenosylhomocysteine nucleosidase: mtnN, SSARUM_001588.
(4) S-Ribosyl-L-homocysteine <=> L-Homocysteine. S-Ribosyl-L-homocysteine <=> (S)-4,5-Dihydroxypentane-2,3-dione + L-Homocysteine (R01291, EC 4.4.1.21). Catalysed by S-ribosylhomocysteine lyase: luxS (SSARUM_000780).
(5) L-Homocysteine <=> L-Cystathionine. Reaction R10305.
(6) L-Cystathionine <=> L-Cysteine. Reaction R01001 (SSARUM_001566), as in step 2 of module M00338.

Lysine degradation, bacteria, L-lysine => succinate (module M00956, partly present)
(1) L-Lysine <=> Cadaverine. L-Lysine <=> Cadaverine + CO2 (R00462, EC 4.1.1.18). Catalysed by lysine decarboxylase: cadA (SSARUM_003751), SSARUM_003755.
(2) Cadaverine <=> 5-Aminopentanal. Reaction R12214.
(3) 5-Aminopentanal <=> 5-Aminopentanoate. 5-Aminopentanal + NAD+ + H2O <=> 5-Aminopentanoate + NADH + H+ (R12215, EC 1.2.1.19). Catalysed by aminobutyraldehyde dehydrogenase: patD (SSARUM_003625), SSARUM_003630.
(4) 5-Aminopentanoate <=> 5-Oxopentanoate. Reaction R02274.
(5) 5-Oxopentanoate <=> Glutarate. 5-Oxopentanoate + NAD+ + H2O <=> Glutarate + NADH + H+ (R02401, EC 1.2.1.20). Catalysed by succinate-semialdehyde dehydrogenase / glutarate-semialdehyde dehydrogenase: SSARUM_002445, gabD (SSARUM_003008), SSARUM_004172.
(6) Glutarate + 2-Oxoglutarate <=> (S)-2-Hydroxyglutarate + Succinate. Reaction R12216.
(7) (S)-2-Hydroxyglutarate <=> 2-Oxoglutarate. (S)-2-Hydroxyglutarate + Quinone <=> 2-Oxoglutarate + Hydroquinone (R12217, EC 1.1.5.13). Catalysed by (S)-2-hydroxyglutarate dehydrogenase: lhgO (SSARUM_001895).

Adenine ribonucleotide degradation, AMP => Urate (module M00958, partly present)
(1) AMP <=> IMP. Reaction R00181.
(2) IMP <=> Inosine. IMP + H2O <=> Inosine + Orthophosphate (R01126, EC 3.1.3.5, 3.1.3.-). Catalysed by 5'-nucleotidase: SSARUM_001134; 5'/3'-nucleotidase: surE (SSARUM_000751); 5'-nucleotidase / UDP-sugar diphosphatase: ushA (SSARUM_001046); GMP/IMP 5'-nucleotidase: yrfG (SSARUM_004475).
(3) From the substrate of step 1: AMP <=> Adenosine. AMP + H2O <=> Adenosine + Orthophosphate (R00183, EC 3.1.3.5). Catalysed by 5'-nucleotidase: SSARUM_001134; 5'/3'-nucleotidase: surE; 5'-nucleotidase / UDP-sugar diphosphatase: ushA.
(4) Adenosine <=> Inosine. Adenosine + H2O <=> Inosine + Ammonia (R01560, EC 3.5.4.4). Catalysed by adenosine deaminase: add (SSARUM_002176), add (SSARUM_004562); purine-nucleoside/S-methyl-5'-thioadenosine phosphorylase / adenosine deaminase: yfiH.
(5) Inosine <=> Hypoxanthine. Inosine + Orthophosphate <=> Hypoxanthine + alpha-D-Ribose 1-phosphate (R01863, EC 2.4.2.1). Catalysed by purine-nucleoside phosphorylase: xapA (SSARUM_004084); purine-nucleoside phosphorylase: deoD (SSARUM_000592); purine-nucleoside/S-methyl-5'-thioadenosine phosphorylase / adenosine deaminase: yfiH; purine/pyrimidine-nucleoside phosphorylase: ppnP (SSARUM_000927).
(6) Hypoxanthine <=> Xanthine. Reaction R01768 or R01769.
(7) Xanthine <=> Urate. Reaction R02103 or R02107.

GABA (gamma-Aminobutyrate) shunt (module M00027, partly present)
(1) L-Glutamate <=> 4-Aminobutanoate. Reaction R00261.
(2) 4-Aminobutanoate <=> Succinate semialdehyde. 4-Aminobutanoate + 2-Oxoglutarate <=> Succinate semialdehyde + L-Glutamate (R01648, EC 2.6.1.19). Catalysed by 4-aminobutyrate aminotransferase: SSARUM_004173.
(3) Succinate semialdehyde <=> Succinate. Succinate semialdehyde + NAD+ + H2O <=> Succinate + NADH + H+ (R00713, EC 1.2.1.16). Catalysed by succinate-semialdehyde dehydrogenase / glutarate-semialdehyde dehydrogenase: SSARUM_002445, gabD, SSARUM_004172. Alternatively: Succinate semialdehyde + NADP+ + H2O <=> Succinate + NADPH + H+ (R00714, EC 1.2.1.16, 1.2.1.79). Catalysed by succinate-semialdehyde dehydrogenase / glutarate-semialdehyde dehydrogenase: SSARUM_002445, gabD, SSARUM_004172.

C1-unit interconversion, prokaryotes (module M00140, partly present)
(1) Tetrahydrofolate <=> 5,10-Methylenetetrahydrofolate. 5,10-Methylenetetrahydrofolate + Glycine + H2O <=> Tetrahydrofolate + L-Serine (R00945, EC 2.1.2.1). Catalysed by glycine hydroxymethyltransferase: SSARUM_003621.
(2) 5,10-Methylenetetrahydrofolate <=> 5,10-Methenyltetrahydrofolate. 5,10-Methylenetetrahydrofolate + NADP+ <=> 5,10-Methenyltetrahydrofolate + NADPH (R01220, EC 1.5.1.5). Catalysed by methylenetetrahydrofolate dehydrogenase (NADP+) / methenyltetrahydrofolate cyclohydrolase: folD (SSARUM_001077).
(3) 5,10-Methenyltetrahydrofolate <=> 10-Formyltetrahydrofolate. 5,10-Methenyltetrahydrofolate + H2O <=> 10-Formyltetrahydrofolate + H+ (R01655, EC 3.5.4.9). Catalysed by methylenetetrahydrofolate dehydrogenase (NADP+) / methenyltetrahydrofolate cyclohydrolase: folD.
(4) 10-Formyltetrahydrofolate <=> Tetrahydrofolate. Reaction R00943.

Isoleucine biosynthesis, pyruvate => 2-oxobutanoate (module M00535, partly present)
(1) Pyruvate <=> (R)-2-Methylmalate. Reaction R07399.
(2) (R)-2-Methylmalate <=> 2-Methylmaleate. (R)-2-Methylmalate <=> 2-Methylmaleate + H2O (R03896, EC 4.2.1.35). Catalysed by 3-isopropylmalate/(R)-2-methylmalate dehydratase large subunit: leuC; 3-isopropylmalate/(R)-2-methylmalate dehydratase small subunit: leuD.
(3) 2-Methylmaleate <=> D-erythro-3-Methylmalate. 2-Methylmaleate + H2O <=> D-erythro-3-Methylmalate (R03898, EC 4.2.1.35). Catalysed by 3-isopropylmalate/(R)-2-methylmalate dehydratase large subunit: leuC; 3-isopropylmalate/(R)-2-methylmalate dehydratase small subunit: leuD.
(4) D-erythro-3-Methylmalate <=> 2-Oxobutanoate. 2-Oxobutanoate + CO2 + NADH + H+ <=> D-erythro-3-Methylmalate + NAD+ (R00994, EC 1.1.1.85). Catalysed by 3-isopropylmalate dehydrogenase: leuB.

Hydroxyproline degradation, trans-4-hydroxy-L-proline => 2-oxoglutarate (module M00948, partly present)
(1) Hydroxyproline <=> cis-4-Hydroxy-D-proline (R03296, EC 5.1.1.8). Catalysed by 4-hydroxyproline epimerase: SSARUM_001762.
(2) cis-4-Hydroxy-D-proline <=> 1-Pyrroline-4-hydroxy-2-carboxylate. Reaction R11428.
(3) 1-Pyrroline-4-hydroxy-2-carboxylate <=> 2,5-Dioxopentanoate. 1-Pyrroline-4-hydroxy-2-carboxylate + H2O <=> 2,5-Dioxopentanoate + Ammonia (R02280, EC 3.5.4.22). Catalysed by 1-pyrroline-4-hydroxy-2-carboxylate deaminase: SSARUM_001760.
(4) 2,5-Dioxopentanoate <=> 2-Oxoglutarate. 2,5-Dioxopentanoate + NADP+ + H2O <=> 2-Oxoglutarate + NADPH + H+ (R00264, EC 1.2.1.26). Catalysed by 2,5-dioxopentanoate dehydrogenase: SSARUM_001759.

Guanine ribonucleotide degradation, GMP => Urate (module M00959, partly present)
(1) GMP <=> Guanosine. GMP + H2O <=> Guanosine + Orthophosphate (R01227, EC 3.1.3.5, 3.1.3.-). Catalysed by 5'-nucleotidase: SSARUM_001134; 5'/3'-nucleotidase: surE; 5'-nucleotidase / UDP-sugar diphosphatase: ushA; GMP/IMP 5'-nucleotidase: yrfG.
(2) Guanosine <=> Guanine. Guanosine + Orthophosphate <=> Guanine + alpha-D-Ribose 1-phosphate (R02147, EC 2.4.2.1). Catalysed by purine-nucleoside phosphorylase: xapA; purine-nucleoside phosphorylase: deoD; purine-nucleoside/S-methyl-5'-thioadenosine phosphorylase / adenosine deaminase: yfiH; purine/pyrimidine-nucleoside phosphorylase: ppnP.
(3) Guanine <=> Xanthine. Guanine + H2O <=> Xanthine + Ammonia (R01676, EC 3.5.4.3). Catalysed by guanine deaminase: guaD (SSARUM_002217).
(4) Xanthine <=> Urate. Reaction R02103 or R02107.

C10-C20 isoprenoid biosynthesis, bacteria (module M00364, partly present)
(1) Dimethylallyl diphosphate + Isopentenyl diphosphate <=> Geranyl diphosphate. Dimethylallyl diphosphate + Isopentenyl diphosphate <=> Diphosphate + Geranyl diphosphate (R01658, EC 2.5.1.1). Catalysed by farnesyl diphosphate synthase: ispA (SSARUM_000962).
(2) Geranyl diphosphate + Isopentenyl diphosphate <=> trans,trans-Farnesyl diphosphate. Geranyl diphosphate + Isopentenyl diphosphate <=> Diphosphate + trans,trans-Farnesyl diphosphate (R02003, EC 2.5.1.10). Catalysed by farnesyl diphosphate synthase: ispA.
(3) trans,trans-Farnesyl diphosphate + Isopentenyl diphosphate <=> Geranylgeranyl diphosphate. Reaction R02061.

GDP-DDmanHep biosynthesis, sedoheptulose-7P => GDP-DDmanHep (module M01028, partly present)
(1) Sedoheptulose 7-phosphate <=> D-glycero-alpha-D-manno-Heptose 7-phosphate (R09769, EC 5.3.1.28). Catalysed by D-sedoheptulose 7-phosphate isomerase: lpcA.
(2) D-glycero-alpha-D-manno-Heptose 7-phosphate <=> D-glycero-alpha-D-manno-Heptose 1,7-bisphosphate. Reaction R09770.
(3) D-glycero-alpha-D-manno-Heptose 1,7-bisphosphate <=> D-glycero-alpha-D-manno-Heptose 1-phosphate. D-glycero-alpha-D-manno-Heptose 1,7-bisphosphate + H2O <=> D-glycero-alpha-D-manno-Heptose 1-phosphate + Orthophosphate (R09771, EC 3.1.3.83). Catalysed by D-glycero-D-manno-heptose 1,7-bisphosphate phosphatase: gmhB.
(4) D-glycero-alpha-D-manno-Heptose 1-phosphate <=> GDP-D-glycero-alpha-D-manno-heptose. Reaction R09772.

Further reactions
* 3-Oxopropanoate <=> 3-Hydroxypropanoate. 3-Hydroxypropanoate + NADP+ <=> 3-Oxopropanoate + NADPH + H+ (R09289, EC 1.1.1.-). Catalysed by 3-hydroxy acid dehydrogenase / malonic semialdehyde reductase: ydfG (SSARUM_002211).
* 3-Hydroxypropionyl-CoA <=> Propenoyl-CoA. 3-Hydroxypropionyl-CoA <=> Propenoyl-CoA + H2O (R03045, EC 4.2.1.17). Catalysed by enoyl-CoA hydratase: SSARUM_002992; 3-hydroxyacyl-CoA dehydrogenase / enoyl-CoA hydratase / 3-hydroxybutyryl-CoA epimerase: fadJ; 3-hydroxyacyl-CoA dehydrogenase / enoyl-CoA hydratase / 3-hydroxybutyryl-CoA epimerase / enoyl-CoA isomerase: fadB.
* Propenoyl-CoA <=> Propanoyl-CoA. Propanoyl-CoA + NADP+ <=> Propenoyl-CoA + NADPH + H+ (R00919, EC 1.3.1.-). Catalysed by acrylyl-CoA reductase (NADPH): SSARUM_004278.
* Acetaldehyde <=> Acetyl-CoA. Acetaldehyde + CoA + NAD+ <=> Acetyl-CoA + NADH + H+ (R00228, EC 1.2.1.10). Catalysed by acetaldehyde dehydrogenase / alcohol dehydrogenase: adhE (SSARUM_002629).
* 3-Oxo-OPC8-CoA <=> OPC6-CoA. OPC6-CoA + Acetyl-CoA <=> CoA + 3-Oxo-OPC8-CoA (R07891, EC 2.3.1.16). Catalysed by acetyl-CoA acyltransferase: fadA, fadI.
* 3-Oxo-OPC6-CoA <=> OPC4-CoA. OPC4-CoA + Acetyl-CoA <=> CoA + 3-Oxo-OPC6-CoA (R07895, EC 2.3.1.16). Catalysed by acetyl-CoA acyltransferase: fadA, fadI.
* 3-Oxo-OPC4-CoA <=> (+)-7-Isojasmonic acid CoA. (+)-7-Isojasmonic acid CoA + Acetyl-CoA <=> CoA + 3-Oxo-OPC4-CoA (R07899, EC 2.3.1.16). Catalysed by acetyl-CoA acyltransferase: fadA, fadI.
* 2-Oxoglutarate <=> L-Glutamate. L-Glutamate + NADP+ + H2O <=> 2-Oxoglutarate + Ammonia + NADPH + H+ (R00248, EC 1.4.1.13, 1.4.1.3, 1.4.1.4). Catalysed by glutamate dehydrogenase (NAD(P)+): SSARUM_002388; glutamate dehydrogenase (NADP+): gdhA (SSARUM_004572); glutamate synthase (NADPH) large chain: gltB (SSARUM_004209); glutamate synthase (NADPH) small chain: SSARUM_004210.
* trans-Anhydromevalonate 5-phosphate <=> Isopentenyl phosphate. trans-Anhydromevalonate 5-phosphate <=> Isopentenyl phosphate + CO2 (R12895, EC 4.1.1.126). Catalysed by flavin prenyltransferase: SSARUM_003309.
* L-Lysine <=> D-Lysine (R00460, EC 5.1.1.10). Catalysed by amino-acid racemase: SSARUM_003397.
* Delta1-Piperideine-2-carboxylate <=> L-Pipecolate. L-Pipecolate + NADP+ <=> Delta1-Piperideine-2-carboxylate + NADPH + H+ (R02203, EC 1.5.1.21). Catalysed by delta1-piperideine-2-carboxylate reductase: SSARUM_001757.
* 2-Oxoadipate <=> (R)-2-Hydroxyglutarate. 2-Oxoadipate + Oxygen <=> (R)-2-Hydroxyglutarate + CO2 (R13011, EC 1.13.11.93). Catalysed by 2-oxoadipate dioxygenase/decarboxylase: SSARUM_001666.
* (R)-2-Hydroxyglutarate <=> 2-Oxoglutarate (R13036, EC 1.1.-.-). Catalysed by (R)-2-hydroxyglutarate dehydrogenase: SSARUM_002100.
* Hydroxypyruvate <=> D-Glycerate. D-Glycerate + NAD+ <=> Hydroxypyruvate + NADH + H+ (R01388, EC 1.1.1.81). Catalysed by glyoxylate/hydroxypyruvate/2-ketogluconate reductase: ghrB (SSARUM_000019); glyoxylate/hydroxypyruvate reductase: ghrA (SSARUM_001866).
* D-Glycerate <=> 2-Phospho-D-glycerate. D-Glycerate + ATP <=> 2-Phospho-D-glycerate + ADP (R08572, EC 2.7.1.165). Catalysed by glycerate 2-kinase: SSARUM_001041.
* 2-Phosphoglycolate <=> Glycolate. 2-Phosphoglycolate + H2O <=> Glycolate + Orthophosphate (R01334, EC 3.1.3.18). Catalysed by phosphoglycolate phosphatase: SSARUM_004461.
* Hydroxypyruvate <=> D-Glycerate. D-Glycerate + NADP+ <=> Hydroxypyruvate + NADPH + H+ (R01392, EC 1.1.1.79, 1.1.1.81). Catalysed by glyoxylate/hydroxypyruvate/2-ketogluconate reductase: ghrB; glyoxylate/hydroxypyruvate reductase: ghrA.
* Uridine <=> alpha-D-Ribose 1-phosphate. Uridine + Orthophosphate <=> Uracil + alpha-D-Ribose 1-phosphate (R01876, EC 2.4.2.2, 2.4.2.3). Catalysed by uridine phosphorylase: udp (SSARUM_000201); purine/pyrimidine-nucleoside phosphorylase: ppnP.
* Xylitol <=> D-Xylulose. Xylitol + NAD+ <=> D-Xylulose + NADH + H+ (R01896, EC 1.1.1.9). Catalysed by D-xylulose reductase: SSARUM_002611.
* D-Xylulose <=> D-Xylulose 5-phosphate. ATP + D-Xylulose <=> ADP + D-Xylulose 5-phosphate (R01639, EC 2.7.1.17). Catalysed by xylulokinase: xylB (SSARUM_002612).
* Cob(II)yrinate a,c diamide <=> Adenosyl cobyrinate a,c diamide. 2 ATP + 2 Cob(II)yrinate a,c diamide + [Reduced NADPH---hemoprotein reductase] <=> 2 Triphosphate + 2 Adenosyl cobyrinate a,c diamide + [Oxidized NADPH---hemoprotein reductase] (R12184, EC 2.5.1.17). Catalysed by cob(I)alamin adenosyltransferase: cobO (SSARUM_002585).
* trans-Cinnamate <=> cis-3-(3-Carboxyethenyl)-3,5-cyclohexadiene-1,2-diol. trans-Cinnamate + Oxygen + NADH + H+ <=> cis-3-(3-Carboxyethenyl)-3,5-cyclohexadiene-1,2-diol + NAD+ (R06783, EC 1.14.12.19). Catalysed by 3-phenylpropionate/trans-cinnamate dioxygenase ferredoxin reductase component: SSARUM_003963.
* 3,4-Dihydroxy-L-phenylalanine <=> 4,5-seco-Dopa. 3,4-Dihydroxy-L-phenylalanine + Oxygen <=> 4,5-seco-Dopa (R08836, EC 1.13.11.-). Catalysed by 4,5-DOPA dioxygenase extradiol: ygiD (SSARUM_004105).
* Coproporphyrin III <=> Fe-coproporphyrin III. Fe-coproporphyrin III + 2 H+ <=> Coproporphyrin III + Fe2+ (R11329, EC 4.99.1.9). Catalysed by protoporphyrin/coproporphyrin ferrochelatase: hemH.
* L-Tryptophan <=> L-Formylkynurenine. L-Tryptophan + Oxygen <=> L-Formylkynurenine (R00678, EC 1.13.11.11). Catalysed by tryptophan 2,3-dioxygenase: SSARUM_001050, kynA (SSARUM_002932).
